A KEGG organism pathway
Organism: Halyomorpha halys (brown marmorated stink bug) (Eukaryotes > Animals > Insects > other Insecta)
Projected from a reference pathway through KEGG orthologs, so not all of it need apply to this organism.

Reaction sequence 1
1) ADP => dADP. dADP + Thioredoxin disulfide + H2O <=> Thioredoxin + ADP (R02017, EC 1.17.4.1). Catalysed by ribonucleoside-diphosphate reductase subunit M1: RnrL (106691597); ribonucleoside-diphosphate reductase subunit M2: RnrS (106692356).
2) dADP <=> dATP. ATP + dADP <=> ADP + dATP (R01137, EC 2.7.4.6). Catalysed by nucleoside-diphosphate kinase: awd (106681817), nmdyn-D6 (106683189), nmdyn-D7 (106687863).
3) New starting compound: GDP => dGDP. dGDP + Thioredoxin disulfide + H2O <=> GDP + Thioredoxin (R02019, EC 1.17.4.1). Catalysed by ribonucleoside-diphosphate reductase subunit M1: RnrL; ribonucleoside-diphosphate reductase subunit M2: RnrS.
4) dGDP <=> dGTP. ATP + dGDP <=> ADP + dGTP (R01857, EC 2.7.4.6). Catalysed by nucleoside-diphosphate kinase: awd, nmdyn-D6, nmdyn-D7.
5) New starting compound: CDP => dCDP. dCDP + Thioredoxin disulfide + H2O <=> Thioredoxin + CDP (R02024, EC 1.17.4.1). Catalysed by ribonucleoside-diphosphate reductase subunit M1: RnrL; ribonucleoside-diphosphate reductase subunit M2: RnrS.
6) dCDP <=> dCTP. ATP + dCDP <=> ADP + dCTP (R02326, EC 2.7.4.6). Catalysed by nucleoside-diphosphate kinase: awd, nmdyn-D6, nmdyn-D7.
7) New starting compound: UDP <=> dUDP. dUDP + Thioredoxin disulfide + H2O <=> Thioredoxin + UDP (R02018, EC 1.17.4.1). Catalysed by ribonucleoside-diphosphate reductase subunit M1: RnrL; ribonucleoside-diphosphate reductase subunit M2: RnrS.
8) dUDP <=> dUTP. ATP + dUDP <=> ADP + dUTP (R02331, EC 2.7.4.6). Catalysed by nucleoside-diphosphate kinase: awd, nmdyn-D6, nmdyn-D7.

Reaction sequence 2
1) IMP => N6-(1,2-Dicarboxyethyl)-AMP. GTP + IMP + L-Aspartate <=> GDP + Orthophosphate + N6-(1,2-Dicarboxyethyl)-AMP (R01135, EC 6.3.4.4). Catalysed by adenylosuccinate synthase: Adss (106681939).
2) N6-(1,2-Dicarboxyethyl)-AMP => AMP. N6-(1,2-Dicarboxyethyl)-AMP <=> Fumarate + AMP (R01083, EC 4.3.2.2). Catalysed by adenylosuccinate lyase: Adsl (106681715).
3) AMP <=> ADP. ATP + AMP <=> 2 ADP (R00127, EC 2.7.4.3). Catalysed by adenylate kinase: 106687775, 106690719. Alternatively: Nucleoside triphosphate + AMP <=> NDP + ADP (R00333, EC 2.7.4.10). Catalysed by nucleoside-triphosphate--adenylate kinase: Ak3 (106677592).
4) ADP <=> ATP. ATP + NDP <=> ADP + Nucleoside triphosphate (R00331, EC 2.7.4.6). Catalysed by nucleoside-diphosphate kinase: awd, nmdyn-D6, nmdyn-D7.

Reaction sequence 3
1) IMP => Xanthosine 5'-phosphate. IMP + NAD+ + H2O <=> Xanthosine 5'-phosphate + NADH + H+ (R01130, EC 1.1.1.205). Catalysed by IMP dehydrogenase: 106687042, 106687043.
2) Xanthosine 5'-phosphate => GMP. ATP + Xanthosine 5'-phosphate + Ammonia <=> AMP + Diphosphate + GMP (R01230, EC 6.3.5.2). Catalysed by GMP synthase (glutamine-hydrolysing): bur (106681166). Alternatively: ATP + Xanthosine 5'-phosphate + L-Glutamine + H2O <=> AMP + Diphosphate + GMP + L-Glutamate (R01231, EC 6.3.5.2). Catalysed by GMP synthase (glutamine-hydrolysing): bur.
3) GMP <=> GDP. ATP + GMP <=> ADP + GDP (R00332, EC 2.7.4.8). Catalysed by guanylate kinase: 106683058.
4) GDP <=> GTP. ATP + GDP <=> ADP + GTP (R00330, EC 2.7.4.6). Catalysed by nucleoside-diphosphate kinase: awd, nmdyn-D6, nmdyn-D7.

Reaction sequence 4
1) UMP <=> UDP. ATP + UMP <=> ADP + UDP (R00158, EC 2.7.4.14). Catalysed by UMP-CMP kinase: 106686468, 106687960.
2) UDP <=> UTP. ATP + UDP <=> ADP + UTP (R00156, EC 2.7.4.6). Catalysed by nucleoside-diphosphate kinase: awd, nmdyn-D6, nmdyn-D7.
3) UTP => CTP. ATP + UTP + Ammonia <=> ADP + Orthophosphate + CTP (R00571, EC 6.3.4.2). Catalysed by CTP synthase: Ctps (106681674). Alternatively: ATP + UTP + L-Glutamine + H2O <=> ADP + Orthophosphate + CTP + L-Glutamate (R00573, EC 6.3.4.2). Catalysed by CTP synthase: Ctps.
4) CTP <=> CDP. ATP + CDP <=> ADP + CTP (R00570, EC 2.7.4.6). Catalysed by nucleoside-diphosphate kinase: awd, nmdyn-D6, nmdyn-D7.

Reaction sequence 5
1) GMP => Guanosine. GMP + H2O <=> Guanosine + Orthophosphate (R01227, EC 3.1.3.5). Catalysed by 5'-nucleotidase: Nt5b (106688219), 112211301; 5'-nucleotidase: 106690500.
2) Guanosine <=> Guanine. Guanosine + Orthophosphate <=> Guanine + alpha-D-Ribose 1-phosphate (R02147, EC 2.4.2.1). Catalysed by purine-nucleoside phosphorylase: 106692895.
3) Guanine => Xanthine. Guanine + H2O <=> Xanthine + Ammonia (R01676, EC 3.5.4.3). Catalysed by guanine deaminase: DhpD (106688296).
4) Xanthine => Urate. Xanthine + NAD+ + H2O <=> Urate + NADH + H+ (R02103, EC 1.17.1.4). Catalysed by xanthine dehydrogenase/oxidase: 106678177, ry (106678423), 106679843, 106684762, 106685392, 106685394, 106685395, 106689827. Alternatively: Xanthine + H2O + Oxygen <=> Urate + Hydrogen peroxide (R02107, EC 1.17.3.2). Catalysed by xanthine dehydrogenase/oxidase: 106678177, ry, 106679843, 106684762, 106685392, 106685394, 106685395, 106689827.

Reaction sequence 6 (genes listed for only part of it)
1) UDP <=> dUDP. Reaction R02018 (RnrL, RnrS), as in step 7 of reaction sequence 1.
2) dUDP <=> dUTP. Reaction R02331 (awd, nmdyn-D6, nmdyn-D7), as in step 8 of reaction sequence 1.
3) dUTP => dUMP. dUTP + H2O <=> dUMP + Diphosphate (R02100, EC 3.6.1.23). Catalysed by dUTP diphosphatase: dUTPase (106680777).
4) dUMP => dTMP. Reaction R02101 or R06613. No gene is listed for this step.
5) dTMP => dTDP. ATP + dTMP <=> ADP + dTDP (R02094, EC 2.7.4.9). Catalysed by dTMP kinase: 106679351.
6) dTDP <=> dTTP. ATP + dTDP <=> ADP + dTTP (R02093, EC 2.7.4.6). Catalysed by nucleoside-diphosphate kinase: awd, nmdyn-D6, nmdyn-D7.

Reaction sequence 7 (genes listed for only part of it)
1) AMP => IMP. Reaction R00181. No gene is listed for this step.
2) IMP => Inosine. IMP + H2O <=> Inosine + Orthophosphate (R01126, EC 3.1.3.5). Catalysed by 5'-nucleotidase: Nt5b, 112211301; 5'-nucleotidase: 106690500.
3) From the substrate of step 1: AMP => Adenosine. AMP + H2O <=> Adenosine + Orthophosphate (R00183, EC 3.1.3.5). Catalysed by 5'-nucleotidase: Nt5b, 112211301; 5'-nucleotidase: 106690500.
4) Adenosine => Inosine. Reaction R01560. No gene is listed for this step.
5) Inosine <=> Hypoxanthine. Inosine + Orthophosphate <=> Hypoxanthine + alpha-D-Ribose 1-phosphate (R01863, EC 2.4.2.1). Catalysed by purine-nucleoside phosphorylase: 106692895.
6) Hypoxanthine => Xanthine. Hypoxanthine + NAD+ + H2O <=> Xanthine + NADH + H+ (R01768, EC 1.17.1.4). Catalysed by xanthine dehydrogenase/oxidase: 106678177, ry, 106679843, 106684762, 106685392, 106685394, 106685395, 106689827. Alternatively: Hypoxanthine + Oxygen + H2O <=> Xanthine + Hydrogen peroxide (R01769, EC 1.17.3.2). Catalysed by xanthine dehydrogenase/oxidase: 106678177, ry, 106679843, 106684762, 106685392, 106685394, 106685395, 106689827.
7) Xanthine => Urate. Reaction R02103 (106678177, ry, 106679843, 106684762, 106685392, 106685394, 106685395, 106689827), as in step 4 of reaction sequence 5. Alternatively: Reaction R02107 (106678177, ry, 106679843, 106684762, 106685392, 106685394, 106685395, 106689827), as in step 4 of reaction sequence 5.

Further reactions
  Adenine <=> AMP. AMP + Diphosphate <=> Adenine + 5-Phospho-alpha-D-ribose 1-diphosphate (R00190, EC 2.4.2.7). Catalysed by adenine phosphoribosyltransferase: Aprt (106679715).
  GDP => GMP. GDP + H2O <=> GMP + Orthophosphate (R00328, EC 3.6.1.6). Catalysed by soluble calcium-activated nucleotidase 1: 106688646.
  GMP => IMP. IMP + Ammonia + NADP+ <=> GMP + NADPH + H+ (R01134, EC 1.7.1.7). Catalysed by GMP reductase: 106686130.
  dGMP => Deoxyguanosine. dGMP + H2O <=> Deoxyguanosine + Orthophosphate (R01968, EC 3.1.3.5, 3.1.3.89). Catalysed by 5'-nucleotidase: Nt5b, 112211301; 5'-deoxynucleotidase: 106688312; 5'-nucleotidase: 106690500.
  Deoxyguanosine <=> Guanine. Deoxyguanosine + Orthophosphate <=> Guanine + 2-Deoxy-D-ribose 1-phosphate (R01969, EC 2.4.2.1). Catalysed by purine-nucleoside phosphorylase: 106692895.
  dGMP <=> dGDP. ATP + dGMP <=> ADP + dGDP (R02090, EC 2.7.4.8). Catalysed by guanylate kinase: 106683058.
  UMP => Uridine. UMP + H2O <=> Uridine + Orthophosphate (R00963, EC 3.1.3.5). Catalysed by 5'-nucleotidase: Nt5b, 112211301; 5'-nucleotidase: 106690500.
  Uridine => UMP. ATP + Uridine <=> ADP + UMP (R00964, EC 2.7.1.48). Catalysed by uridine kinase: l(2)k01209 (106682779), Uck (106684063).
  Uridine => UMP. GTP + Uridine <=> GDP + UMP (R00968, EC 2.7.1.48). Catalysed by uridine kinase: l(2)k01209, Uck.
  Uridine <=> Uracil. Uridine + Orthophosphate <=> Uracil + alpha-D-Ribose 1-phosphate (R01876, EC 2.4.2.3). Catalysed by uridine phosphorylase: 106683363.
  CMP => Cytidine. CMP + H2O <=> Cytidine + Orthophosphate (R00511, EC 3.1.3.5). Catalysed by 5'-nucleotidase: Nt5b, 112211301; 5'-nucleotidase: 106690500.
  Cytidine => CMP. ATP + Cytidine <=> ADP + CMP (R00513, EC 2.7.1.48). Catalysed by uridine kinase: l(2)k01209, Uck.
  CMP <=> CDP. ATP + CMP <=> ADP + CDP (R00512, EC 2.7.4.14). Catalysed by UMP-CMP kinase: 106686468, 106687960.
  Cytidine => CMP. GTP + Cytidine <=> GDP + CMP (R00517, EC 2.7.1.48). Catalysed by uridine kinase: l(2)k01209, Uck.
  Cytidine => Uridine. Cytidine + H2O <=> Uridine + Ammonia (R01878, EC 3.5.4.5). Catalysed by cytidine deaminase: 106686644.
  dCMP => dUMP. dCMP + H2O <=> dUMP + Ammonia (R01663, EC 3.5.4.12). Catalysed by dCMP deaminase: 106679064.
  dUMP => dUDP. ATP + dUMP <=> ADP + dUDP (R02098, EC 2.7.4.9). Catalysed by dTMP kinase: 106679351.
  dUMP => Deoxyuridine. dUMP + H2O <=> Deoxyuridine + Orthophosphate (R02102, EC 3.1.3.5, 3.1.3.89). Catalysed by 5'-nucleotidase: Nt5b, 112211301; 5'-deoxynucleotidase: 106688312; 5'-nucleotidase: 106690500.
  Deoxyuridine => dUMP. ATP + Deoxyuridine <=> ADP + dUMP (R02099, EC 2.7.1.21). Catalysed by thymidine kinase: 106677932, 106682927.
  dCMP => Deoxycytidine. dCMP + H2O <=> Deoxycytidine + Orthophosphate (R01664, EC 3.1.3.5, 3.1.3.89). Catalysed by 5'-nucleotidase: Nt5b, 112211301; 5'-deoxynucleotidase: 106688312; 5'-nucleotidase: 106690500.
  dCMP <=> dCDP. ATP + dCMP <=> ADP + dCDP (R01665, EC 2.7.4.14). Catalysed by UMP-CMP kinase: 106686468, 106687960.
  Deoxycytidine => Deoxyuridine. Deoxycytidine + H2O <=> Deoxyuridine + Ammonia (R02485, EC 3.5.4.5). Catalysed by cytidine deaminase: 106686644.
  dTMP => Thymidine. dTMP + H2O <=> Thymidine + Orthophosphate (R01569, EC 3.1.3.5, 3.1.3.89). Catalysed by 5'-nucleotidase: Nt5b, 112211301; 5'-deoxynucleotidase: 106688312; 5'-nucleotidase: 106690500.
  Thymidine => dTMP. ATP + Thymidine <=> ADP + dTMP (R01567, EC 2.7.1.21). Catalysed by thymidine kinase: 106677932, 106682927.
  Thymidine <=> Thymine. Thymidine + Orthophosphate <=> Thymine + 2-Deoxy-D-ribose 1-phosphate (R01570, EC 2.4.2.4). Catalysed by thymidine phosphorylase: 106681106.
  Adenosine <=> AMP. ATP + Adenosine <=> ADP + AMP (R00185, EC 2.7.1.20). Catalysed by adenosine kinase: 106692091.
  Adenosine <=> Adenine. Adenosine + Orthophosphate <=> Adenine + alpha-D-Ribose 1-phosphate (R01561, EC 2.4.2.1). Catalysed by purine-nucleoside phosphorylase: 106692895.
  Xanthosine 5'-phosphate => Xanthosine. Xanthosine 5'-phosphate + H2O <=> Xanthosine + Orthophosphate (R02719, EC 3.1.3.5). Catalysed by 5'-nucleotidase: Nt5b, 112211301; 5'-nucleotidase: 106690500.
  Xanthosine <=> Xanthine. Xanthosine + Orthophosphate <=> Xanthine + alpha-D-Ribose 1-phosphate (R02297, EC 2.4.2.1). Catalysed by purine-nucleoside phosphorylase: 106692895.
  XTP => Xanthosine 5'-phosphate. XTP + H2O <=> Xanthosine 5'-phosphate + Diphosphate (R02720, EC 3.6.1.66). Catalysed by XTP/dITP diphosphohydrolase: 106679631.
  dIDP <=> dITP. ATP + dIDP <=> ADP + dITP (R03530, EC 2.7.4.6). Catalysed by nucleoside-diphosphate kinase: awd, nmdyn-D6, nmdyn-D7.
  dITP => 2'-Deoxyinosine 5'-phosphate. dITP + H2O <=> 2'-Deoxyinosine 5'-phosphate + Diphosphate (R03531, EC 3.6.1.66). Catalysed by XTP/dITP diphosphohydrolase: 106679631.
  2'-Deoxyinosine 5'-phosphate => Deoxyinosine. 2'-Deoxyinosine 5'-phosphate + H2O <=> Deoxyinosine + Orthophosphate (R12958, EC 3.1.3.5, 3.1.3.89). Catalysed by 5'-nucleotidase: Nt5b, 112211301; 5'-deoxynucleotidase: 106688312; 5'-nucleotidase: 106690500.
  Deoxyinosine <=> Hypoxanthine. Deoxyinosine + Orthophosphate <=> Hypoxanthine + 2-Deoxy-D-ribose 1-phosphate (R02748, EC 2.4.2.1). Catalysed by purine-nucleoside phosphorylase: 106692895.
  IDP <=> ITP. ATP + IDP <=> ADP + ITP (R00722, EC 2.7.4.6). Catalysed by nucleoside-diphosphate kinase: awd, nmdyn-D6, nmdyn-D7.
  IDP => IMP. IDP + H2O <=> IMP + Orthophosphate (R00961, EC 3.6.1.6). Catalysed by soluble calcium-activated nucleotidase 1: 106688646.
  dAMP <=> dADP. ATP + dAMP <=> ADP + dADP (R01547, EC 2.7.4.3). Catalysed by adenylate kinase: 106687775, 106690719.
  dAMP => Deoxyadenosine. dAMP + H2O <=> Deoxyadenosine + Orthophosphate (R02088, EC 3.1.3.5, 3.1.3.89). Catalysed by 5'-nucleotidase: Nt5b, 112211301; 5'-deoxynucleotidase: 106688312; 5'-nucleotidase: 106690500.
  Deoxyadenosine <=> Adenine. Deoxyadenosine + Orthophosphate <=> Adenine + 2-Deoxy-D-ribose 1-phosphate (R02557, EC 2.4.2.1). Catalysed by purine-nucleoside phosphorylase: 106692895.

The pathway described above: Nucleotide metabolism - Halyomorpha halys (brown marmorated stink bug)
KEGG pathway hhal01232
Class: Pathway map

Modules complete in this genome
  Adenine ribonucleotide biosynthesis, IMP => ADP,ATP (M00049)
  Guanine ribonucleotide biosynthesis, IMP => GDP,GTP (M00050)
  Pyrimidine ribonucleotide biosynthesis, UMP => UDP/UTP,CDP/CTP (M00052)
  Deoxyribonucleotide biosynthesis, ADP/GDP/CDP/UDP => dATP/dGTP/dCTP/dUTP (M00053)
  Guanine ribonucleotide degradation, GMP => Urate (M00959)
